One subsystem of Path2Models BMID000000142808, a genome-scale metabolic model of Borrelia afzelii (strain PKo): 1 reaction and 1 gene.
The model assigns no subsystems; reactions are grouped by the KEGG pathway of their KEGG reaction, so a group may be only a fragment of its pathway. Arrows are two-way because the pipeline did not curate directions.

reaction | equation | compartment | EC | gene rule | PMID
L-glutamine:D-fructose-6-phosphate isomerase (deaminating) | L-glutamine zwitterion + beta-D-fructofuranose 6-phosphate(2-) <-> 2-ammonio-2-deoxy-D-glucopyranose 6-phosphate(1-) + L-glutamate | intracellular | 2.6.1.16 | BafPKo_0149 | -

Subsystem: Alanine, aspartate and glutamate metabolism